A KEGG organism pathway
Organism: Treponema parvum (Prokaryotes > Bacteria > Spirochaetota > Treponema) (part 1 of 2)
The steps and any description are KEGG's general ones. This genome's genes are matched to them by orthology.

[Reaction sequence 1]
(1) Pyruvate <=> (S)-2-Acetolactate. (S)-2-Acetolactate + CO2 <=> 2 Pyruvate (R00226, EC 2.2.1.6). Catalysed by acetolactate synthase I/II/III large subunit: ilvB (HRQ91_07890), HRQ91_08710; acetolactate synthase I/III small subunit: ilvN (HRQ91_07080).
(2) (S)-2-Acetolactate <=> 3-Hydroxy-3-methyl-2-oxobutanoic acid (R05071, EC 1.1.1.86). Catalysed by ketol-acid reductoisomerase: ilvC (HRQ91_09945).
(3) 3-Hydroxy-3-methyl-2-oxobutanoic acid <=> (R)-2,3-Dihydroxy-3-methylbutanoate. (R)-2,3-Dihydroxy-3-methylbutanoate + NADP+ <=> 3-Hydroxy-3-methyl-2-oxobutanoic acid + NADPH + H+ (R04440, EC 1.1.1.86). Catalysed by ketol-acid reductoisomerase: ilvC.
  Alternative to steps 2-3: (S)-2-Acetolactate => (R)-2,3-Dihydroxy-3-methylbutanoate. (R)-2,3-Dihydroxy-3-methylbutanoate + NADP+ <=> (S)-2-Acetolactate + NADPH + H+ (R04439, EC 1.1.1.86). Catalysed by ketol-acid reductoisomerase: ilvC.
(4) (R)-2,3-Dihydroxy-3-methylbutanoate <=> 3-Methyl-2-oxobutanoic acid. (R)-2,3-Dihydroxy-3-methylbutanoate <=> 3-Methyl-2-oxobutanoic acid + H2O (R04441, EC 4.2.1.9). Catalysed by dihydroxy-acid dehydratase: ilvD (HRQ91_07895).
(5) 3-Methyl-2-oxobutanoic acid <=> L-Valine. L-Valine + 2-Oxoglutarate <=> 3-Methyl-2-oxobutanoic acid + L-Glutamate (R01214, EC 2.6.1.42). Catalysed by branched-chain amino acid aminotransferase: HRQ91_08600.
(6) New starting compound: 2-Oxobutanoate <=> (S)-2-Aceto-2-hydroxybutanoate. Pyruvate + 2-Oxobutanoate <=> (S)-2-Aceto-2-hydroxybutanoate + CO2 (R08648, EC 2.2.1.6). Catalysed by acetolactate synthase I/II/III large subunit: ilvB, HRQ91_08710; acetolactate synthase I/III small subunit: ilvN.
(7) (S)-2-Aceto-2-hydroxybutanoate <=> (R)-3-Hydroxy-3-methyl-2-oxopentanoate (R05069, EC 1.1.1.86). Catalysed by ketol-acid reductoisomerase: ilvC.
(8) (R)-3-Hydroxy-3-methyl-2-oxopentanoate <=> (R)-2,3-Dihydroxy-3-methylpentanoate. (R)-2,3-Dihydroxy-3-methylpentanoate + NADP+ <=> (R)-3-Hydroxy-3-methyl-2-oxopentanoate + NADPH + H+ (R05068, EC 1.1.1.86). Catalysed by ketol-acid reductoisomerase: ilvC.
(9) (R)-2,3-Dihydroxy-3-methylpentanoate <=> (S)-3-Methyl-2-oxopentanoic acid. (R)-2,3-Dihydroxy-3-methylpentanoate <=> (S)-3-Methyl-2-oxopentanoic acid + H2O (R05070, EC 4.2.1.9). Catalysed by dihydroxy-acid dehydratase: ilvD.
(10) (S)-3-Methyl-2-oxopentanoic acid <=> L-Isoleucine. L-Isoleucine + 2-Oxoglutarate <=> (S)-3-Methyl-2-oxopentanoic acid + L-Glutamate (R02199, EC 2.6.1.42). Catalysed by branched-chain amino acid aminotransferase: HRQ91_08600.

[Reaction sequence 2]
(1) Phosphoenolpyruvate + D-Erythrose 4-phosphate <=> 2-Dehydro-3-deoxy-D-arabino-heptonate 7-phosphate. Phosphoenolpyruvate + D-Erythrose 4-phosphate + H2O <=> 2-Dehydro-3-deoxy-D-arabino-heptonate 7-phosphate + Orthophosphate (R01826, EC 2.5.1.54). Catalysed by 3-deoxy-7-phosphoheptulonate synthase: aroF (HRQ91_07085), aroF (HRQ91_09805).
(2) 2-Dehydro-3-deoxy-D-arabino-heptonate 7-phosphate <=> 3-Dehydroquinate. 2-Dehydro-3-deoxy-D-arabino-heptonate 7-phosphate <=> 3-Dehydroquinate + Orthophosphate (R03083, EC 4.2.3.4). Catalysed by 3-dehydroquinate synthase: HRQ91_04075.
(3) 3-Dehydroquinate <=> 3-Dehydroshikimate. 3-Dehydroquinate <=> 3-Dehydroshikimate + H2O (R03084, EC 4.2.1.10). Catalysed by 3-dehydroquinate dehydratase / shikimate dehydrogenase: HRQ91_10205.
(4) 3-Dehydroshikimate <=> Shikimate. Shikimate + NADP+ <=> 3-Dehydroshikimate + NADPH + H+ (R02413, EC 1.1.1.25). Catalysed by 3-dehydroquinate dehydratase / shikimate dehydrogenase: HRQ91_10205.
(5) Shikimate <=> Shikimate 3-phosphate. ATP + Shikimate <=> ADP + Shikimate 3-phosphate (R02412, EC 2.7.1.71). Catalysed by shikimate kinase: HRQ91_00695.
(6) Shikimate 3-phosphate <=> 5-O-(1-Carboxyvinyl)-3-phosphoshikimate. Phosphoenolpyruvate + Shikimate 3-phosphate <=> Orthophosphate + 5-O-(1-Carboxyvinyl)-3-phosphoshikimate (R03460, EC 2.5.1.19). Catalysed by 3-phosphoshikimate 1-carboxyvinyltransferase: aroA (HRQ91_03535).
(7) 5-O-(1-Carboxyvinyl)-3-phosphoshikimate <=> Chorismate. 5-O-(1-Carboxyvinyl)-3-phosphoshikimate <=> Chorismate + Orthophosphate (R01714, EC 4.2.3.5). Catalysed by chorismate synthase: aroC (HRQ91_08740).

[Reaction sequence 3]
(1) L-Aspartate <=> 4-Phospho-L-aspartate. ATP + L-Aspartate <=> ADP + 4-Phospho-L-aspartate (R00480, EC 2.7.2.4). Catalysed by aspartate kinase: HRQ91_05785; bifunctional aspartokinase / homoserine dehydrogenase 1: thrA (HRQ91_07090).
(2) 4-Phospho-L-aspartate <=> L-Aspartate 4-semialdehyde. L-Aspartate 4-semialdehyde + Orthophosphate + NADP+ <=> 4-Phospho-L-aspartate + NADPH + H+ (R02291, EC 1.2.1.11). Catalysed by aspartate-semialdehyde dehydrogenase: asd (HRQ91_08760).
(3) L-Aspartate 4-semialdehyde <=> L-Homoserine. L-Homoserine + NAD+ <=> L-Aspartate 4-semialdehyde + NADH + H+ (R01773, EC 1.1.1.3). Catalysed by bifunctional aspartokinase / homoserine dehydrogenase 1: thrA. Alternatively: L-Homoserine + NADP+ <=> L-Aspartate 4-semialdehyde + NADPH + H+ (R01775, EC 1.1.1.3). Catalysed by bifunctional aspartokinase / homoserine dehydrogenase 1: thrA.
(4) L-Homoserine <=> O-Phospho-L-homoserine. ATP + L-Homoserine <=> ADP + O-Phospho-L-homoserine (R01771, EC 2.7.1.39). Catalysed by phosphoserine / homoserine phosphotransferase: thrH (HRQ91_08330).
(5) O-Phospho-L-homoserine <=> L-Threonine. O-Phospho-L-homoserine + H2O <=> L-Threonine + Orthophosphate (R01466, EC 4.2.3.1). Catalysed by threonine synthase: HRQ91_00340, thrC (HRQ91_05300).

[Reaction sequence 4]
(1) 3-Methyl-2-oxobutanoic acid + Acetyl-CoA <=> alpha-Isopropylmalate. alpha-Isopropylmalate + CoA <=> Acetyl-CoA + 3-Methyl-2-oxobutanoic acid + H2O (R01213, EC 2.3.3.13). Catalysed by 2-isopropylmalate synthase: leuA (HRQ91_03440), HRQ91_03490.
(2) alpha-Isopropylmalate <=> (2R,3S)-3-Isopropylmalate. alpha-Isopropylmalate <=> 2-Isopropylmaleate + H2O (R03968, EC 4.2.1.33). Catalysed by 3-isopropylmalate/(R)-2-methylmalate dehydratase large subunit: HRQ91_06100; 3-isopropylmalate/(R)-2-methylmalate dehydratase small subunit: HRQ91_06105. Then: (2R,3S)-3-Isopropylmalate <=> 2-Isopropylmaleate + H2O (R04001, EC 4.2.1.33). Catalysed by 3-isopropylmalate/(R)-2-methylmalate dehydratase large subunit: HRQ91_06100; 3-isopropylmalate/(R)-2-methylmalate dehydratase small subunit: HRQ91_06105.
(3) (2R,3S)-3-Isopropylmalate => 4-Methyl-2-oxopentanoate. (2R,3S)-3-Isopropylmalate + NAD+ <=> (2S)-2-Isopropyl-3-oxosuccinate + NADH + H+ (R04426, EC 1.1.1.85). Catalysed by 3-isopropylmalate dehydrogenase: leuB (HRQ91_03495). Then: 4-Methyl-2-oxopentanoate + CO2 <=> (2S)-2-Isopropyl-3-oxosuccinate (R01652). Non-enzymatic.

[Reaction sequence 5]
(1) D-Glucose 1-phosphate <=> dTDP-glucose. dTTP + D-Glucose 1-phosphate <=> Diphosphate + dTDP-glucose (R02328, EC 2.7.7.24). Catalysed by glucose-1-phosphate thymidylyltransferase: rfbA (HRQ91_08650).
(2) dTDP-glucose <=> dTDP-4-oxo-6-deoxy-D-glucose. dTDP-glucose <=> dTDP-4-oxo-6-deoxy-D-glucose + H2O (R06513, EC 4.2.1.46). Catalysed by dTDP-glucose 4,6-dehydratase: rfbB (HRQ91_08640).
(3) dTDP-4-oxo-6-deoxy-D-glucose <=> dTDP-4-dehydro-beta-L-rhamnose (R06514, EC 5.1.3.13). Catalysed by dTDP-4-dehydrorhamnose 3,5-epimerase: rfbC (HRQ91_08645).
(4) dTDP-4-dehydro-beta-L-rhamnose <=> dTDP-L-rhamnose. dTDP-L-rhamnose + NADP+ <=> dTDP-4-dehydro-beta-L-rhamnose + NADPH + H+ (R02777, EC 1.1.1.133). Catalysed by dTDP-4-dehydrorhamnose reductase: rfbD (HRQ91_08635).

[Reaction sequence 6]
(1) L-Serine <=> O-Acetyl-L-serine. L-Serine + Acetyl-CoA <=> O-Acetyl-L-serine + CoA (R00586, EC 2.3.1.30). Catalysed by serine O-acetyltransferase: HRQ91_01470.
(2) O-Acetyl-L-serine + Hydrogen sulfide <=> L-Cysteine. O-Acetyl-L-serine + Hydrogen sulfide <=> L-Cysteine + Acetate (R00897, EC 2.5.1.47). Catalysed by cysteine synthase: cysK (HRQ91_06990).

[Reaction sequence 7 (genes listed for only part of it)]
(1) 5-Phospho-alpha-D-ribose 1-diphosphate <=> 1-(5-Phospho-D-ribosyl)-ATP. 1-(5-Phospho-D-ribosyl)-ATP + Diphosphate <=> ATP + 5-Phospho-alpha-D-ribose 1-diphosphate (R01071, EC 2.4.2.17). Catalysed by ATP phosphoribosyltransferase: HRQ91_10170.
(2) 1-(5-Phospho-D-ribosyl)-ATP <=> Phosphoribosyl-AMP. 1-(5-Phospho-D-ribosyl)-ATP + H2O <=> Phosphoribosyl-AMP + Diphosphate (R04035, EC 3.6.1.31). Catalysed by phosphoribosyl-AMP cyclohydrolase / phosphoribosyl-ATP pyrophosphohydrolase: HRQ91_00305.
(3) Phosphoribosyl-AMP <=> 5-(5-Phospho-D-ribosylaminoformimino)-1-(5-phosphoribosyl)-imidazole-4-carboxamide. Phosphoribosyl-AMP + H2O <=> 5-(5-Phospho-D-ribosylaminoformimino)-1-(5-phosphoribosyl)-imidazole-4-carboxamide (R04037, EC 3.5.4.19). Catalysed by phosphoribosyl-AMP cyclohydrolase / phosphoribosyl-ATP pyrophosphohydrolase: HRQ91_00305.
(4) 5-(5-Phospho-D-ribosylaminoformimino)-1-(5-phosphoribosyl)-imidazole-4-carboxamide <=> N-(5'-Phospho-D-1'-ribulosylformimino)-5-amino-1-(5''-phospho-D-ribosyl)-4-imidazolecarboxamide. Reaction R04640. No gene is listed for this step.
(5) N-(5'-Phospho-D-1'-ribulosylformimino)-5-amino-1-(5''-phospho-D-ribosyl)-4-imidazolecarboxamide <=> D-erythro-1-(Imidazol-4-yl)glycerol 3-phosphate. N-(5'-Phospho-D-1'-ribulosylformimino)-5-amino-1-(5''-phospho-D-ribosyl)-4-imidazolecarboxamide + L-Glutamine <=> D-erythro-1-(Imidazol-4-yl)glycerol 3-phosphate + 1-(5'-Phosphoribosyl)-5-amino-4-imidazolecarboxamide + L-Glutamate (R04558, EC 4.3.2.10). Catalysed by imidazole glycerol-phosphate synthase subunit HisF: hisF (HRQ91_09660); imidazole glycerol-phosphate synthase subunit HisH: hisH (HRQ91_09655).
(6) D-erythro-1-(Imidazol-4-yl)glycerol 3-phosphate <=> 3-(Imidazol-4-yl)-2-oxopropyl phosphate. D-erythro-1-(Imidazol-4-yl)glycerol 3-phosphate <=> 3-(Imidazol-4-yl)-2-oxopropyl phosphate + H2O (R03457, EC 4.2.1.19). Catalysed by imidazoleglycerol-phosphate dehydratase: hisB (HRQ91_00885).
(7) 3-(Imidazol-4-yl)-2-oxopropyl phosphate <=> L-Histidinol phosphate. L-Histidinol phosphate + 2-Oxoglutarate <=> 3-(Imidazol-4-yl)-2-oxopropyl phosphate + L-Glutamate (R03243, EC 2.6.1.9). Catalysed by histidinol-phosphate aminotransferase: HRQ91_03065.
(8) L-Histidinol phosphate <=> L-Histidinol. L-Histidinol phosphate + H2O <=> L-Histidinol + Orthophosphate (R03013, EC 3.1.3.15). Catalysed by histidinol-phosphatase (PHP family): HRQ91_10030.
(9) L-Histidinol <=> L-Histidinal. L-Histidinol + NAD+ <=> L-Histidinal + NADH + H+ (R03012, EC 1.1.1.23). Catalysed by histidinol dehydrogenase: hisD (HRQ91_00310).
(10) L-Histidinal <=> L-Histidine. L-Histidinal + H2O + NAD+ <=> L-Histidine + NADH + H+ (R01163, EC 1.1.1.23). Catalysed by histidinol dehydrogenase: hisD.

[Reaction sequence 8 (genes listed for only part of it)]
(1) D-Glyceraldehyde 3-phosphate + Pyruvate <=> 1-Deoxy-D-xylulose 5-phosphate. Pyruvate + D-Glyceraldehyde 3-phosphate <=> 1-Deoxy-D-xylulose 5-phosphate + CO2 (R05636, EC 2.2.1.7). Catalysed by 1-deoxy-D-xylulose-5-phosphate synthase: HRQ91_06595.
(2) 1-Deoxy-D-xylulose 5-phosphate <=> 2-C-Methyl-D-erythritol 4-phosphate. 2-C-Methyl-D-erythritol 4-phosphate + NADP+ <=> 1-Deoxy-D-xylulose 5-phosphate + NADPH + H+ (R05688, EC 1.1.1.267). Catalysed by 1-deoxy-D-xylulose-5-phosphate reductoisomerase: HRQ91_05520.
(3) 2-C-Methyl-D-erythritol 4-phosphate <=> 4-(Cytidine 5'-diphospho)-2-C-methyl-D-erythritol. 2-C-Methyl-D-erythritol 4-phosphate + CTP <=> 4-(Cytidine 5'-diphospho)-2-C-methyl-D-erythritol + Diphosphate (R05633, EC 2.7.7.60). Catalysed by 2-C-methyl-D-erythritol 4-phosphate cytidylyltransferase / 2-C-methyl-D-erythritol 2,4-cyclodiphosphate synthase: HRQ91_02605.
(4) 4-(Cytidine 5'-diphospho)-2-C-methyl-D-erythritol <=> 2-Phospho-4-(cytidine 5'-diphospho)-2-C-methyl-D-erythritol. 4-(Cytidine 5'-diphospho)-2-C-methyl-D-erythritol + ATP <=> 2-Phospho-4-(cytidine 5'-diphospho)-2-C-methyl-D-erythritol + ADP (R05634, EC 2.7.1.148). Catalysed by 4-diphosphocytidyl-2-C-methyl-D-erythritol kinase: ispE (HRQ91_07600).
(5) 2-Phospho-4-(cytidine 5'-diphospho)-2-C-methyl-D-erythritol <=> 2-C-Methyl-D-erythritol 2,4-cyclodiphosphate. 2-Phospho-4-(cytidine 5'-diphospho)-2-C-methyl-D-erythritol <=> 2-C-Methyl-D-erythritol 2,4-cyclodiphosphate + CMP (R05637, EC 4.6.1.12). Catalysed by 2-C-methyl-D-erythritol 4-phosphate cytidylyltransferase / 2-C-methyl-D-erythritol 2,4-cyclodiphosphate synthase: HRQ91_02605.
(6) 2-C-Methyl-D-erythritol 2,4-cyclodiphosphate <=> 1-Hydroxy-2-methyl-2-butenyl 4-diphosphate. 2-C-Methyl-D-erythritol 2,4-cyclodiphosphate + 2 Reduced ferredoxin <=> 1-Hydroxy-2-methyl-2-butenyl 4-diphosphate + H2O + 2 Oxidized ferredoxin (R08689, EC 1.17.7.1). Catalysed by (E)-4-hydroxy-3-methylbut-2-enyl-diphosphate synthase: ispG (HRQ91_06230). Alternatively: 1-Hydroxy-2-methyl-2-butenyl 4-diphosphate + H2O + Oxidized flavodoxin <=> 2-C-Methyl-D-erythritol 2,4-cyclodiphosphate + Reduced flavodoxin (R10859, EC 1.17.7.3). Catalysed by (E)-4-hydroxy-3-methylbut-2-enyl-diphosphate synthase: ispG.
(7) 1-Hydroxy-2-methyl-2-butenyl 4-diphosphate <=> Isopentenyl diphosphate. 1-Hydroxy-2-methyl-2-butenyl 4-diphosphate + 2 Reduced ferredoxin + 2 H+ <=> Isopentenyl diphosphate + 2 Oxidized ferredoxin + H2O (R05884, EC 1.17.7.4). Catalysed by 4-hydroxy-3-methylbut-2-en-1-yl diphosphate reductase: ispH (HRQ91_03000).
(8) Isopentenyl diphosphate <=> Dimethylallyl diphosphate. Reaction R01123. No gene is listed for this step.

[Reaction sequence 9 (genes listed for only part of it)]
(1) L-Aspartate <=> 4-Phospho-L-aspartate. Reaction R00480 (HRQ91_05785, thrA), as in step 1 of reaction sequence 3.
(2) 4-Phospho-L-aspartate <=> L-Aspartate 4-semialdehyde. Reaction R02291 (asd), as in step 2 of reaction sequence 3.
(3) L-Aspartate 4-semialdehyde <=> (2S,4S)-4-Hydroxy-2,3,4,5-tetrahydrodipicolinate. L-Aspartate 4-semialdehyde + Pyruvate <=> (2S,4S)-4-Hydroxy-2,3,4,5-tetrahydrodipicolinate + H2O (R10147, EC 4.3.3.7). Catalysed by 4-hydroxy-tetrahydrodipicolinate synthase: HRQ91_08765, HRQ91_11160.
(4) (2S,4S)-4-Hydroxy-2,3,4,5-tetrahydrodipicolinate <=> 2,3,4,5-Tetrahydrodipicolinate. 2,3,4,5-Tetrahydrodipicolinate + NAD+ + H2O <=> (2S,4S)-4-Hydroxy-2,3,4,5-tetrahydrodipicolinate + NADH + H+ (R04198, EC 1.17.1.8). Catalysed by 4-hydroxy-tetrahydrodipicolinate reductase: dapB (HRQ91_05790). Alternatively: 2,3,4,5-Tetrahydrodipicolinate + NADP+ + H2O <=> (2S,4S)-4-Hydroxy-2,3,4,5-tetrahydrodipicolinate + NADPH + H+ (R04199, EC 1.17.1.8). Catalysed by 4-hydroxy-tetrahydrodipicolinate reductase: dapB.
(5) 2,3,4,5-Tetrahydrodipicolinate <=> LL-2,6-Diaminoheptanedioate. LL-2,6-Diaminoheptanedioate + 2-Oxoglutarate <=> 2,3,4,5-Tetrahydrodipicolinate + L-Glutamate + H2O (R07613, EC 2.6.1.83). Catalysed by LL-diaminopimelate aminotransferase: HRQ91_08055.
(6) LL-2,6-Diaminoheptanedioate <=> meso-2,6-Diaminoheptanedioate. Reaction R02735. No gene is listed for this step.
(7) meso-2,6-Diaminoheptanedioate <=> L-Lysine. meso-2,6-Diaminoheptanedioate <=> L-Lysine + CO2 (R00451, EC 4.1.1.20). Catalysed by diaminopimelate decarboxylase: HRQ91_08755.

[Reaction sequence 10 (genes listed for only part of it)]
(1) Ammonia <=> L-Glutamine. ATP + L-Glutamate + Ammonia <=> ADP + Orthophosphate + L-Glutamine (R00253, EC 6.3.1.2). Catalysed by glutamine synthetase: HRQ91_10695.
(2) L-Glutamine <=> Carbamoyl phosphate. 2 ATP + L-Glutamine + HCO3- + H2O <=> 2 ADP + Orthophosphate + L-Glutamate + Carbamoyl phosphate (R00575, EC 6.3.5.5). Catalysed by carbamoyl-phosphate synthase large subunit: carB (HRQ91_11635); carbamoyl-phosphate synthase small subunit: carA (HRQ91_11630).
(3) Carbamoyl phosphate <=> L-Citrulline. Carbamoyl phosphate + L-Ornithine <=> Orthophosphate + L-Citrulline (R01398, EC 2.1.3.3). Catalysed by ornithine carbamoyltransferase: argF (HRQ91_06740).
(4) L-Citrulline <=> N-(L-Arginino)succinate. ATP + L-Citrulline + L-Aspartate <=> AMP + Diphosphate + N-(L-Arginino)succinate (R01954, EC 6.3.4.5). Catalysed by argininosuccinate synthase: HRQ91_03135.
(5) N-(L-Arginino)succinate <=> L-Arginine. N-(L-Arginino)succinate <=> Fumarate + L-Arginine (R01086, EC 4.3.2.1). Catalysed by argininosuccinate lyase: argH (HRQ91_07875).
(6) L-Arginine <=> CO2 + Ammonia. Reaction R13308. No gene is listed for this step.

[Reaction sequence 11 (genes listed for only part of it)]
(1) D-Glucose 1-phosphate <=> ADP-glucose. ATP + D-Glucose 1-phosphate <=> Diphosphate + ADP-glucose (R00948, EC 2.7.7.27). Catalysed by glucose-1-phosphate adenylyltransferase: HRQ91_05170.
(2) ADP-glucose <=> Amylose. ADP-glucose + Amylose <=> ADP + Amylose (R02421, EC 2.4.1.21). Catalysed by starch synthase: glgA (HRQ91_05505).
(3) Amylose <=> Starch (R02110, EC 2.4.1.18). Catalysed by 1,4-alpha-glucan branching enzyme: HRQ91_05015.
(4) Starch <=> Maltodextrin. Starch + n H2O <=> (n+1) Maltodextrin (R11261, EC 3.2.1.68). Catalysed by isoamylase: glgX (HRQ91_01885).
(5) Maltodextrin <=> 1-alpha-D-[(1->4)-alpha-D-Glucosyl](n-1)-alpha-D-glucopyranoside. Reaction R01824. No gene is listed for this step.
(6) 1-alpha-D-[(1->4)-alpha-D-Glucosyl](n-1)-alpha-D-glucopyranoside <=> alpha,alpha-Trehalose. Reaction R11256. No gene is listed for this step.

[Further reactions]
  L-Glutamate <=> L-Glutamyl-tRNA(Glu). tRNA(Glu) + L-Glutamate + ATP <=> L-Glutamyl-tRNA(Glu) + Diphosphate + AMP (R05578, EC 6.1.1.17). Catalysed by glutamyl-tRNA synthetase: HRQ91_03340.
  Uroporphyrinogen III <=> Coproporphyrinogen III. Uroporphyrinogen III <=> Coproporphyrinogen III + 4 CO2 (R03197, EC 4.1.1.37). Catalysed by uroporphyrinogen decarboxylase: HRQ91_07050.
  2-Phosphoglycolate <=> Glycolate. 2-Phosphoglycolate + H2O <=> Glycolate + Orthophosphate (R01334, EC 3.1.3.18). Catalysed by phosphoglycolate phosphatase: HRQ91_11180.
  Glycine <=> L-Serine. 5,10-Methylenetetrahydrofolate + Glycine + H2O <=> Tetrahydrofolate + L-Serine (R00945, EC 2.1.2.1). Catalysed by glycine hydroxymethyltransferase: HRQ91_09825.
  Riboflavin <=> FMN. ATP + Riboflavin <=> ADP + FMN (R00549, EC 2.7.1.26). Catalysed by riboflavin kinase / FMN adenylyltransferase: HRQ91_03800.
  FMN <=> FAD. ATP + FMN <=> Diphosphate + FAD (R00161, EC 2.7.7.2). Catalysed by riboflavin kinase / FMN adenylyltransferase: HRQ91_03800.
  D-Fructose 6-phosphate <=> D-Mannose 6-phosphate. D-Mannose 6-phosphate <=> D-Fructose 6-phosphate (R00772, EC 5.3.1.8). Catalysed by mannose-6-phosphate isomerase: HRQ91_05470.
  D-Mannose 6-phosphate <=> D-Mannose 1-phosphate (R01818, EC 5.4.2.8). Catalysed by phosphomannomutase: HRQ91_00300.
  D-Mannose 1-phosphate <=> GDP-mannose. GTP + D-Mannose 1-phosphate <=> Diphosphate + GDP-mannose (R00885, EC 2.7.7.13). Catalysed by mannose-1-phosphate guanylyltransferase: HRQ91_05490.
  Precorrin 2 <=> Sirohydrochlorin. Precorrin 2 + NAD+ <=> Sirohydrochlorin + NADH + H+ (R03947, EC 1.3.1.76). Catalysed by precorrin-2 dehydrogenase: HRQ91_11245.
  Anthraniloyl-CoA <=> 2-Methylquinolin-4-ol. Anthraniloyl-CoA + 2 Malonyl-CoA <=> 2-Methylquinolin-4-ol + 3 CO2 + 3 CoA (R12049, EC 2.3.1.-). Catalysed by acyl carrier protein: acpP (HRQ91_05580).
  Indoleglycerol phosphate <=> Indole. Indoleglycerol phosphate <=> Indole + D-Glyceraldehyde 3-phosphate (R02340, EC 4.2.1.20). Catalysed by tryptophan synthase alpha chain: HRQ91_00105; tryptophan synthase beta chain: HRQ91_02170.
  L-Methionine <=> S-Adenosyl-L-methionine. Orthophosphate + Diphosphate + S-Adenosyl-L-methionine <=> ATP + L-Methionine + H2O (R00177, EC 2.5.1.6). Catalysed by S-adenosylmethionine synthetase: metK (HRQ91_11440).
  Phosphoenolpyruvate <=> 3-Phosphonopyruvate (R00661, EC 5.4.2.9). Catalysed by phosphoenolpyruvate phosphomutase / 2-hydroxyethylphosphonate cytidylyltransferase: aepX (HRQ91_06190).
  3-Phosphonopyruvate <=> Phosphonoacetaldehyde. 3-Phosphonopyruvate <=> Phosphonoacetaldehyde + CO2 (R04053, EC 4.1.1.82). Catalysed by phosphonopyruvate decarboxylase: aepY (HRQ91_06195).
  2-Hydroxyethylphosphonate <=> Cytidine 5'-{[hydroxy(2-hydroxyethyl)phosphonoyl]phosphate}. 2-Hydroxyethylphosphonate + CTP <=> Cytidine 5'-{[hydroxy(2-hydroxyethyl)phosphonoyl]phosphate} + Diphosphate (R12498, EC 2.7.7.104). Catalysed by phosphoenolpyruvate phosphomutase / 2-hydroxyethylphosphonate cytidylyltransferase: aepX.
  Acetyl-CoA + Oxaloacetate <=> Citrate. Citrate + CoA <=> Acetyl-CoA + H2O + Oxaloacetate (R00351, EC 2.3.3.1). Catalysed by citrate synthase: HRQ91_08345.
  Citrate <=> cis-Aconitate. Citrate <=> cis-Aconitate + H2O (R01325, EC 4.2.1.3). Catalysed by aconitate hydratase: HRQ91_08105.
  cis-Aconitate <=> Isocitrate. Isocitrate <=> cis-Aconitate + H2O (R01900, EC 4.2.1.3). Catalysed by aconitate hydratase: HRQ91_08105.
  Indoleglycerol phosphate <=> L-Tryptophan. L-Serine + Indoleglycerol phosphate <=> L-Tryptophan + D-Glyceraldehyde 3-phosphate + H2O (R02722, EC 4.2.1.20). Catalysed by tryptophan synthase alpha chain: HRQ91_00105; tryptophan synthase beta chain: HRQ91_02170.
  2-Dehydropantoate <=> (R)-Pantoate. (R)-Pantoate + NADP+ <=> 2-Dehydropantoate + NADPH + H+ (R02472, EC 1.1.1.169). Catalysed by 2-dehydropantoate 2-reductase: HRQ91_01975, HRQ91_07390.
  Chorismate <=> Prephenate (R01715, EC 5.4.99.5). Catalysed by chorismate mutase: aroH (HRQ91_05345).
  Phenylpyruvate <=> L-Phenylalanine. L-Phenylalanine + 2-Oxoglutarate <=> Phenylpyruvate + L-Glutamate (R00694, EC 2.6.1.1, 2.6.1.9). Catalysed by histidinol-phosphate aminotransferase: HRQ91_03065; aspartate aminotransferase: HRQ91_06965.

The pathway described above: Biosynthesis of secondary metabolites - Treponema parvum
KEGG pathway tpav01110
Class: Pathway map
